streptomycin biosynthesis in an organism or community that the file does not name
Subsystem of GCA_003269275.1 (dienerlab/2026_strain_course), a genome-scale metabolic model of an organism or community that the file does not name. It holds 6 reactions and 3 genes.

reaction | equation | compartment | EC | gene rule | PMID
CTP:alpha-D-glucose-1-phosphate cytidylyltransferase | Glucose-1-phosphate + CTP ⇌ PPi + CDP-glucose | cytosol | 2.7.7.33 | QLTS01000012_1_12 | -
alpha-D-Glucose 1-phosphate 1,6-phosphomutase | Glucose-1-phosphate ⇌ D-glucose-6-phosphate | cytosol | 5.4.2.2 | QLTS01000013_1_24 | -
D-Ribose 1,5-phosphomutase | Ribose 1-phosphate ⇌ ribose-5-phosphate | cytosol | 5.4.2.2 | QLTS01000006_1_95 or QLTS01000013_1_24 | -
alpha-D-Hexose 1-phosphate 1,6-phosphomutase | alpha-D-Hexose 1-phosphate ⇌ alpha-D-Hexose 6-phosphate | cytosol | 5.4.2.2 | QLTS01000013_1_24 | -
alpha-D-glucose 1,6-phosphomutase | Glucose-1-phosphate ⇌ beta-D-Glucose 6-phosphate | cytosol | 5.4.2.2 | QLTS01000013_1_24 | -
D-Ribose 1,5-phosphomutase | Ribose 1-phosphate ⇌ alpha-D-Ribose 5-phosphate | cytosol | 5.4.2.2 | QLTS01000006_1_95 or QLTS01000013_1_24 | -

Genes: QLTS01000012_1_12, QLTS01000013_1_24, QLTS01000006_1_95